Generated from BioCyc Pathway/Genome Database (SystemsBioinformatics/pub-data): nitrate reduction V (assimilatory)
Organism: Pseudomonas putida KT2440
3 reactions and 2 genes.
The model file names no subsystems; reactions are grouped by the subsystem or pathway that their identifiers have in BiGG, VMH, KEGG or MetaCyc, so a group may be only a fragment of its pathway.

reaction | equation | compartment | EC | gene rule | PMID
NADPH:nitrate oxidoreductase | NADPH + nitrate + H+ → nitrite + NADP+ + H2O | CCO-CYTOSOL | 1.7.1.3 | PP_1703 | -
RXN0-6377-AMMONIUM/NAD/WATER//NITRITE/NADH/PROTON.40. | nitrite + 3 NADH + 5 H+ → 3 NAD+ + ammonium + 2 H2O | CCO-CYTOSOL | 1.7.1.4 | PP_1705 | -
RXN0-6377-AMMONIUM/NADP/WATER//NITRITE/NADPH/PROTON.42. | nitrite + 3 NADPH + 5 H+ → 3 NADP+ + ammonium + 2 H2O | CCO-CYTOSOL | 1.7.1.4 | PP_1705 | -